Pathway: Valine, leucine and isoleucine biosynthesis - Salmonella enterica subsp. enterica serovar 4,[5],12:i:- 08-1736
KEGG pathway seen00290
Organism: Salmonella enterica subsp. enterica serovar 4,[5],12:i:- 08-1736 (Prokaryotes > Bacteria > Enterobacteria > Salmonella)
Derived from the reference map by orthology, which does not show that the pathway is active here.
Class: Metabolism > Amino acid metabolism

[Valine/isoleucine biosynthesis, pyruvate => valine / 2-oxobutanoate => isoleucine (module M00019, complete in this genome)]
1) Pyruvate => (S)-2-Acetolactate. (S)-2-Acetolactate + CO2 <=> 2 Pyruvate (R00226, EC 2.2.1.6). Catalysed by acetolactate synthase I/II/III large subunit: SE451236_01390, SE451236_01930, SE451236_06590; acetolactate synthase I/III small subunit: SE451236_01935, ilvH (SE451236_06595); acetolactate synthase II small subunit: ilvM (SE451236_01385).
2) (S)-2-Acetolactate <=> 3-Hydroxy-3-methyl-2-oxobutanoic acid (R05071, EC 1.1.1.86). Catalysed by ketol-acid reductoisomerase: SE451236_01350.
3) 3-Hydroxy-3-methyl-2-oxobutanoic acid <=> (R)-2,3-Dihydroxy-3-methylbutanoate. (R)-2,3-Dihydroxy-3-methylbutanoate + NADP+ <=> 3-Hydroxy-3-methyl-2-oxobutanoic acid + NADPH + H+ (R04440, EC 1.1.1.86). Catalysed by ketol-acid reductoisomerase: SE451236_01350.
- Alternative to steps 2-3: (S)-2-Acetolactate => (R)-2,3-Dihydroxy-3-methylbutanoate. (R)-2,3-Dihydroxy-3-methylbutanoate + NADP+ <=> (S)-2-Acetolactate + NADPH + H+ (R04439, EC 1.1.1.86). Catalysed by ketol-acid reductoisomerase: SE451236_01350.
4) (R)-2,3-Dihydroxy-3-methylbutanoate => 3-Methyl-2-oxobutanoic acid. (R)-2,3-Dihydroxy-3-methylbutanoate <=> 3-Methyl-2-oxobutanoic acid + H2O (R04441, EC 4.2.1.9). Catalysed by dihydroxy-acid dehydratase: SE451236_01375, SE451236_03255.
5) 3-Methyl-2-oxobutanoic acid => L-Valine. L-Valine + 2-Oxoglutarate <=> 3-Methyl-2-oxobutanoic acid + L-Glutamate (R01214, EC 2.6.1.42). Catalysed by branched-chain amino acid aminotransferase: SE451236_01380.
6) New starting compound: 2-Oxobutanoate => (S)-2-Aceto-2-hydroxybutanoate. Pyruvate + 2-Oxobutanoate <=> (S)-2-Aceto-2-hydroxybutanoate + CO2 (R08648, EC 2.2.1.6). Catalysed by acetolactate synthase I/II/III large subunit: SE451236_01390, SE451236_01930, SE451236_06590; acetolactate synthase I/III small subunit: SE451236_01935, ilvH; acetolactate synthase II small subunit: ilvM.
7) (S)-2-Aceto-2-hydroxybutanoate <=> (R)-3-Hydroxy-3-methyl-2-oxopentanoate (R05069, EC 1.1.1.86). Catalysed by ketol-acid reductoisomerase: SE451236_01350.
8) (R)-3-Hydroxy-3-methyl-2-oxopentanoate <=> (R)-2,3-Dihydroxy-3-methylpentanoate. (R)-2,3-Dihydroxy-3-methylpentanoate + NADP+ <=> (R)-3-Hydroxy-3-methyl-2-oxopentanoate + NADPH + H+ (R05068, EC 1.1.1.86). Catalysed by ketol-acid reductoisomerase: SE451236_01350.
9) (R)-2,3-Dihydroxy-3-methylpentanoate => (S)-3-Methyl-2-oxopentanoic acid. (R)-2,3-Dihydroxy-3-methylpentanoate <=> (S)-3-Methyl-2-oxopentanoic acid + H2O (R05070, EC 4.2.1.9). Catalysed by dihydroxy-acid dehydratase: SE451236_01375, SE451236_03255.
10) (S)-3-Methyl-2-oxopentanoic acid => L-Isoleucine. L-Isoleucine + 2-Oxoglutarate <=> (S)-3-Methyl-2-oxopentanoic acid + L-Glutamate (R02199, EC 2.6.1.42). Catalysed by branched-chain amino acid aminotransferase: SE451236_01380.

[Leucine biosynthesis, 2-oxoisovalerate => 2-oxoisocaproate (module M00432, complete in this genome)]
1) 3-Methyl-2-oxobutanoic acid + Acetyl-CoA => alpha-Isopropylmalate. alpha-Isopropylmalate + CoA <=> Acetyl-CoA + 3-Methyl-2-oxobutanoic acid + H2O (R01213, EC 2.3.3.13). Catalysed by 2-isopropylmalate synthase: SE451236_06580.
2) alpha-Isopropylmalate <=> (2R,3S)-3-Isopropylmalate. alpha-Isopropylmalate <=> 2-Isopropylmaleate + H2O (R03968, EC 4.2.1.33). Catalysed by 3-isopropylmalate/(R)-2-methylmalate dehydratase large subunit: SE451236_06570, SE451236_07665; 3-isopropylmalate/(R)-2-methylmalate dehydratase small subunit: leuD (SE451236_06565), leuD (SE451236_07670). Then: (2R,3S)-3-Isopropylmalate <=> 2-Isopropylmaleate + H2O (R04001, EC 4.2.1.33). Catalysed by 3-isopropylmalate/(R)-2-methylmalate dehydratase large subunit: SE451236_06570, SE451236_07665; 3-isopropylmalate/(R)-2-methylmalate dehydratase small subunit: leuD.
3) (2R,3S)-3-Isopropylmalate => 4-Methyl-2-oxopentanoate. (2R,3S)-3-Isopropylmalate + NAD+ <=> (2S)-2-Isopropyl-3-oxosuccinate + NADH + H+ (R04426, EC 1.1.1.85). Catalysed by 3-isopropylmalate dehydrogenase: SE451236_06575. Then: 4-Methyl-2-oxopentanoate + CO2 <=> (2S)-2-Isopropyl-3-oxosuccinate (R01652). Non-enzymatic.

[Isoleucine biosynthesis, pyruvate => 2-oxobutanoate (module M00535, partly present)]
1) Pyruvate => (R)-2-Methylmalate. Reaction R07399. No gene is listed for this step.
2) (R)-2-Methylmalate => 2-Methylmaleate. (R)-2-Methylmalate <=> 2-Methylmaleate + H2O (R03896, EC 4.2.1.35). Catalysed by 3-isopropylmalate/(R)-2-methylmalate dehydratase large subunit: SE451236_06570, SE451236_07665; 3-isopropylmalate/(R)-2-methylmalate dehydratase small subunit: leuD.
3) 2-Methylmaleate => D-erythro-3-Methylmalate. 2-Methylmaleate + H2O <=> D-erythro-3-Methylmalate (R03898, EC 4.2.1.35). Catalysed by 3-isopropylmalate/(R)-2-methylmalate dehydratase large subunit: SE451236_06570, SE451236_07665; 3-isopropylmalate/(R)-2-methylmalate dehydratase small subunit: leuD.
4) D-erythro-3-Methylmalate => 2-Oxobutanoate. 2-Oxobutanoate + CO2 + NADH + H+ <=> D-erythro-3-Methylmalate + NAD+ (R00994, EC 1.1.1.85). Catalysed by 3-isopropylmalate dehydrogenase: SE451236_06575.

[Further reactions]
- L-Threonine => 2-Oxobutanoate. L-Threonine <=> 2-Oxobutanoate + Ammonia (R00996, EC 4.3.1.19). Catalysed by threonine dehydratase: SE451236_01370, SE451236_22350.
- 3-Methyl-2-oxobutanoic acid <=> L-Valine. L-Valine + Pyruvate <=> 3-Methyl-2-oxobutanoic acid + L-Alanine (R01215, EC 2.6.1.66). Catalysed by valine--pyruvate aminotransferase: avtA (SE451236_02595); alanine-synthesizing transaminase: SE451236_17850.
- L-Leucine <=> 4-Methyl-2-oxopentanoate. L-Leucine + 2-Oxoglutarate <=> 4-Methyl-2-oxopentanoate + L-Glutamate (R01090, EC 2.6.1.42). Catalysed by branched-chain amino acid aminotransferase: SE451236_01380.

[Modules complete in this genome]
- Valine/isoleucine biosynthesis, pyruvate => valine / 2-oxobutanoate => isoleucine (M00019)
- Isoleucine biosynthesis, threonine => 2-oxobutanoate => isoleucine (M00570)
- Leucine biosynthesis, 2-oxoisovalerate => 2-oxoisocaproate (M00432)
